De Novo Triacylglycerol Biosynthesis TG(i-24:0/i-12:0/17:0) (SMP0042978, PW043882)

Organism: Homo sapiens
Category: Metabolic

Steps:
1. NADH + Dihydroxyacetone phosphate + Hydrogen Ion => NAD + Glycerol 3-phosphate; enzyme: Glycerol-3-phosphate dehydrogenase [NAD(+)], cytoplasmic (GPD1)
2. Isotetracosanoyl-CoA + Glycerol 3-phosphate => Coenzyme A + LPA(i-24:0/0:0); enzyme: Glycerol-3-phosphate acyltransferase 1, mitochondrial (GPAM)
3. Isododecanoyl-CoA + LPA(i-24:0/0:0) => Coenzyme A + PA(i-24:0/i-12:0); enzyme: 1-acyl-sn-glycerol-3-phosphate acyltransferase alpha (AGPAT1)
4. Water + PA(i-24:0/i-12:0) => Phosphate + DG(i-24:0/i-12:0/0:0); enzyme: Phosphatidate phosphatase LPIN1 (LPIN1)
5. Heptadecanoyl-CoA + DG(i-24:0/i-12:0/0:0) => Coenzyme A + TG(i-24:0/i-12:0/17:0); enzyme: Diacylglycerol O-acyltransferase 1 (DGAT1)

Linked pathways:
Glycolysis via Dihydroxyacetone phosphate

Proteins:
Glycerol-3-phosphate acyltransferase 1, mitochondrial (GPAM, Q9HCL2); Glycerol-3-phosphate dehydrogenase [NAD(+)], cytoplasmic (GPD1, P21695); 1-acyl-sn-glycerol-3-phosphate acyltransferase alpha (AGPAT1, Q99943); Diacylglycerol O-acyltransferase 1 (DGAT1, O75907); Phosphatidate phosphatase LPIN1 (LPIN1, Q14693)

Metabolites:
Coenzyme A; DG(i-24:0/i-12:0/0:0); Dihydroxyacetone phosphate; Glycerol 3-phosphate; Heptadecanoyl-CoA; Hydrogen Ion; Isododecanoyl-CoA; Isotetracosanoyl-CoA; LPA(i-24:0/0:0); NAD; NADH; PA(i-24:0/i-12:0); Phosphate; TG(i-24:0/i-12:0/17:0); Water

Description:
A triglyceride (TG, triacylglycerol, TAG, or triacylglyceride) is an ester derived from glycerol and three fatty acids. Triglycerides are the main constituents of body fat in humans and other animals, as well as vegetable fat. They are also present in the blood to enable the bidirectional transference of adipose fat and blood glucose from the liver, and are a major component of human skin oils. (Wikipedia) De novo biosynthesis of triglycerides is also known as the phosphatidic acid pathway, and it is mainly associated with the liver and adipose tissue. All membrane-localized enzymes are coloured dark green in the image. First, dihydroxyacetone phosphate (or glycerone phosphate) from glycolysis is used by the cytosolic enzyme glycerol-3-phosphate dehydrogenase [NAD(+)] to synthesize sn-glycerol 3-phosphate. Second, the mitochondrial outer membrane enzyme glycerol-3-phosphate acyltransferase esterifies an acyl-group to the sn-1 position of sn-glycerol 3-phosphate to form 1-acyl-sn-glycerol 3-phosphate (lysophosphatidic acid or LPA). The next three steps are localized to the endoplasmic reticulum membrane. The enzyme 1-acyl-sn-glycerol-3-phosphate acyltransferase converts LPA into phosphatidic acid (1,2-diacyl-sn-glycerol 3-phosphate) by esterifying an acyl-group to the sn-2 position of the glycerol backbone. Next, magnesium-dependent phosphatidate phosphatase catalyzes the conversion of phosphatidic acid into diacylglycerol. Last, the enzyme diacylglycerol O-acyltransferase synthesizes triacylglycerol from diacylglycerol and a fatty acyl-CoA.

References:
PMID 18238778, PMID 21873652, PMID 16214399, PMID 8944226, PMID 24549054, PMID 7772607, PMID 14702039, PMID 17974005